Fatty acid biosynthesis in Escherichia coli O104 H4 str 2011C 3493
Subsystem of AGORA2 Escherichia coli O104 H4 str 2011C 3493, a genome-scale metabolic model of Escherichia coli O104 H4 str 2011C 3493, version 2.01. It holds 3 reactions and 3 genes.

1. 3-Hydroxy-OPC4-CoA :NAD+ Oxidoreductase
   3-Hydroxy-OPC4-CoA + NAD+ <-> 3-Oxo-OPC4-CoA + H+ + NADH  (cytosol)
   Genes: O3K_07790 or YP_006779385.1 or O3K_24635

2. 3-Hydroxy-OPC6-CoA:NAD+ Oxidoreductase
   3-Hydroxy-OPC6-CoA + NAD+ <-> 3-Oxo-OPC6-CoA + H+ + NADH  (cytosol)
   Genes: O3K_24635 or O3K_07790 or YP_006779385.1

3. 3-Hydroxy-OPC8-CoA:NAD+ Oxidoreductase
   3-Hydroxy-OPC8-CoA + NAD+ <-> 3-Oxo-OPC8-CoA + H+ + NADH  (cytosol)
   Genes: YP_006779385.1 or O3K_07790 or O3K_24635

Genes: O3K_07790, YP_006779385.1, O3K_24635